A KEGG organism pathway
Organism: Saprolegnia parasitica (Eukaryotes > Protists > Stramenopiles > Oomycetes)
Genes are placed on KEGG's reference pathway by orthology. The organism may not use every step.

Reaction sequence 1:
1) beta-D-Glucose 6-phosphate <=> D-Glucono-1,5-lactone 6-phosphate. beta-D-Glucose 6-phosphate + NADP+ <=> D-Glucono-1,5-lactone 6-phosphate + NADPH + H+ (R02736, EC 1.1.1.363, 1.1.1.49). Catalysed by glucose-6-phosphate 1-dehydrogenase: SPRG_05266, SPRG_12421. Alternatively: beta-D-Glucose 6-phosphate + NAD+ <=> D-Glucono-1,5-lactone 6-phosphate + NADH + H+ (R10907, EC 1.1.1.363). Catalysed by glucose-6-phosphate 1-dehydrogenase: SPRG_05266, SPRG_12421.
2) D-Glucono-1,5-lactone 6-phosphate <=> 6-Phospho-D-gluconate. D-Glucono-1,5-lactone 6-phosphate + H2O <=> 6-Phospho-D-gluconate (R02035, EC 3.1.1.31). Catalysed by 6-phosphogluconolactonase: SPRG_06955.
3) 6-Phospho-D-gluconate <=> D-Ribulose 5-phosphate. 6-Phospho-D-gluconate + NADP+ <=> D-Ribulose 5-phosphate + CO2 + NADPH + H+ (R01528, EC 1.1.1.44). Catalysed by 6-phosphogluconate dehydrogenase: SPRG_08563. Alternatively: 6-Phospho-D-gluconate + NAD+ <=> D-Ribulose 5-phosphate + CO2 + NADH + H+ (R10221, EC 1.1.1.343). Catalysed by 6-phosphogluconate dehydrogenase: SPRG_08563.
4) D-Ribulose 5-phosphate <=> D-Xylulose 5-phosphate (R01529, EC 5.1.3.1). Catalysed by ribulose-phosphate 3-epimerase: SPRG_10167.
5) From the product of step 3: D-Ribulose 5-phosphate <=> D-Ribose 5-phosphate. D-Ribose 5-phosphate <=> D-Ribulose 5-phosphate (R01056, EC 5.3.1.6). Catalysed by ribose 5-phosphate isomerase A: SPRG_13577.
6) D-Ribose 5-phosphate + D-Xylulose 5-phosphate <=> Sedoheptulose 7-phosphate + D-Glyceraldehyde 3-phosphate. Sedoheptulose 7-phosphate + D-Glyceraldehyde 3-phosphate <=> D-Ribose 5-phosphate + D-Xylulose 5-phosphate (R01641, EC 2.2.1.1). Catalysed by transketolase: SPRG_09788, SPRG_20854.
7) Sedoheptulose 7-phosphate + D-Glyceraldehyde 3-phosphate <=> D-Erythrose 4-phosphate + D-Fructose 6-phosphate (R08575, EC 2.2.1.2). Catalysed by transaldolase: SPRG_00475.
8) D-Erythrose 4-phosphate + D-Xylulose 5-phosphate <=> D-Fructose 6-phosphate + D-Glyceraldehyde 3-phosphate. D-Fructose 6-phosphate + D-Glyceraldehyde 3-phosphate <=> D-Erythrose 4-phosphate + D-Xylulose 5-phosphate (R01067, EC 2.2.1.1). Catalysed by transketolase: SPRG_09788, SPRG_20854.
9) D-Fructose 6-phosphate <=> alpha-D-Glucose 6-phosphate. alpha-D-Glucose 6-phosphate <=> D-Fructose 6-phosphate (R13199, EC 5.3.1.9). Catalysed by glucose-6-phosphate isomerase: SPRG_04789.
10) alpha-D-Glucose 6-phosphate <=> beta-D-Glucose 6-phosphate (R02739, EC 5.1.3.15, 5.3.1.9). Catalysed by glucose-6-phosphate 1-epimerase: SPRG_07303; glucose-6-phosphate isomerase: SPRG_04789.

Reaction sequence 2 (genes listed for only part of it):
1) CO2 + D-Ribulose 1,5-bisphosphate <=> 3-Phospho-D-glycerate. Reaction R00024. No gene is listed for this step.
2) 3-Phospho-D-glycerate <=> 3-Phospho-D-glyceroyl phosphate. ATP + 3-Phospho-D-glycerate <=> ADP + 3-Phospho-D-glyceroyl phosphate (R01512, EC 2.7.2.3). Catalysed by phosphoglycerate kinase: SPRG_06238, SPRG_09840.
3) 3-Phospho-D-glyceroyl phosphate <=> D-Glyceraldehyde 3-phosphate. D-Glyceraldehyde 3-phosphate + Orthophosphate + NAD+ <=> 3-Phospho-D-glyceroyl phosphate + NADH + H+ (R01061, EC 1.2.1.12). Catalysed by glyceraldehyde 3-phosphate dehydrogenase (phosphorylating): SPRG_00090, SPRG_15410, SPRG_19528.
4) D-Glyceraldehyde 3-phosphate <=> Glycerone phosphate (R01015, EC 5.3.1.1). Catalysed by triosephosphate isomerase (TIM): SPRG_14102.
5) D-Glyceraldehyde 3-phosphate + Glycerone phosphate <=> D-Fructose 1,6-bisphosphate. D-Fructose 1,6-bisphosphate <=> Glycerone phosphate + D-Glyceraldehyde 3-phosphate (R01068, EC 4.1.2.13). Catalysed by fructose-bisphosphate aldolase, class II: SPRG_00644.
6) D-Fructose 1,6-bisphosphate <=> D-Fructose 6-phosphate. D-Fructose 1,6-bisphosphate + H2O <=> D-Fructose 6-phosphate + Orthophosphate (R00762, EC 3.1.3.11). Catalysed by fructose-1,6-bisphosphatase I: SPRG_01939.
7) D-Fructose 6-phosphate + D-Glyceraldehyde 3-phosphate <=> D-Erythrose 4-phosphate + D-Xylulose 5-phosphate. Reaction R01067 (SPRG_09788, SPRG_20854), as in step 8 of reaction sequence 1.
8) D-Erythrose 4-phosphate + Glycerone phosphate <=> Sedoheptulose 1,7-bisphosphate. Sedoheptulose 1,7-bisphosphate <=> Glycerone phosphate + D-Erythrose 4-phosphate (R01829, EC 4.1.2.13). Catalysed by fructose-bisphosphate aldolase, class II: SPRG_00644.
9) From the product of step 7: D-Erythrose 4-phosphate + D-Fructose 6-phosphate <=> Sedoheptulose 7-phosphate + D-Glyceraldehyde 3-phosphate. Reaction R08575 (SPRG_00475), as in step 7 of reaction sequence 1.
10) From the product of step 8: Sedoheptulose 1,7-bisphosphate <=> Sedoheptulose 7-phosphate. Reaction R01845. No gene is listed for this step.
11) Sedoheptulose 7-phosphate + D-Glyceraldehyde 3-phosphate <=> D-Ribose 5-phosphate + D-Xylulose 5-phosphate. Reaction R01641 (SPRG_09788, SPRG_20854), as in step 6 of reaction sequence 1.
12) D-Ribose 5-phosphate <=> D-Ribulose 5-phosphate. Reaction R01056 (SPRG_13577), as in step 5 of reaction sequence 1.
13) From the product of step 11: D-Xylulose 5-phosphate <=> D-Ribulose 5-phosphate. Reaction R01529 (SPRG_10167), as in step 4 of reaction sequence 1.
14) D-Ribulose 5-phosphate <=> D-Ribulose 1,5-bisphosphate. Reaction R01523. No gene is listed for this step.

Further reactions:
  Acetyl-CoA <=> Malonyl-CoA. ATP + Acetyl-CoA + HCO3- <=> ADP + Orthophosphate + Malonyl-CoA (R00742, EC 6.4.1.2). Catalysed by acetyl-CoA carboxylase / biotin carboxylase 1: SPRG_03099.
  3-Hydroxypropionyl-CoA <=> Propenoyl-CoA. 3-Hydroxypropionyl-CoA <=> Propenoyl-CoA + H2O (R03045, EC 4.2.1.17). Catalysed by enoyl-CoA hydratase: SPRG_06729; enoyl-CoA hydratase / long-chain 3-hydroxyacyl-CoA dehydrogenase: SPRG_06557.
  Propanoyl-CoA <=> (S)-Methylmalonyl-CoA. ATP + Propanoyl-CoA + HCO3- <=> ADP + Orthophosphate + (S)-Methylmalonyl-CoA (R01859, EC 6.4.1.3). Catalysed by propionyl-CoA carboxylase alpha subunit: SPRG_00057; propionyl-CoA carboxylase beta subunit: SPRG_04937.
  (R)-Methylmalonyl-CoA <=> Succinyl-CoA (R00833, EC 5.4.99.2). Catalysed by methylmalonyl-CoA mutase: SPRG_11033, SPRG_16016.
  Succinate <=> Fumarate. Quinone + Succinate <=> Hydroquinone + Fumarate (R02164, EC 1.3.5.1). Catalysed by succinate dehydrogenase (ubiquinone) flavoprotein subunit: SPRG_13201; succinate dehydrogenase (ubiquinone) iron-sulfur subunit: SPRG_14325; succinate dehydrogenase (ubiquinone) cytochrome b560 subunit: SPRG_11501; succinate dehydrogenase (ubiquinone) membrane anchor subunit: SPRG_04463.
  Fumarate <=> (S)-Malate. (S)-Malate <=> Fumarate + H2O (R01082, EC 4.2.1.2). Catalysed by fumarate hydratase, class II: SPRG_08452.
  Crotonoyl-CoA <=> (S)-3-Hydroxybutanoyl-CoA. (S)-3-Hydroxybutanoyl-CoA <=> Crotonoyl-CoA + H2O (R03026, EC 4.2.1.17). Catalysed by enoyl-CoA hydratase: SPRG_06729; enoyl-CoA hydratase / long-chain 3-hydroxyacyl-CoA dehydrogenase: SPRG_06557.
  (S)-3-Hydroxybutanoyl-CoA <=> Acetoacetyl-CoA. (S)-3-Hydroxybutanoyl-CoA + NAD+ <=> Acetoacetyl-CoA + NADH + H+ (R01975, EC 1.1.1.35). Catalysed by 3-hydroxyacyl-CoA dehydrogenase: SPRG_01616.
  Acetoacetyl-CoA <=> Acetyl-CoA. 2 Acetyl-CoA <=> CoA + Acetoacetyl-CoA (R00238, EC 2.3.1.9). Catalysed by acetyl-CoA C-acetyltransferase: SPRG_00258, SPRG_11795, SPRG_21275.
  Pyruvate <=> Oxaloacetate. ATP + Pyruvate + HCO3- <=> ADP + Orthophosphate + Oxaloacetate (R00344, EC 6.4.1.1). Catalysed by pyruvate carboxylase: SPRG_00135.
  Oxaloacetate <=> (S)-Malate. (S)-Malate + NAD+ <=> Oxaloacetate + NADH + H+ (R00342, EC 1.1.1.37). Catalysed by malate dehydrogenase: SPRG_09101; malate dehydrogenase: SPRG_12496.
  2-Oxoglutarate <=> Isocitrate. Isocitrate + NADP+ <=> 2-Oxoglutarate + CO2 + NADPH + H+ (R00267, EC 1.1.1.42). Catalysed by isocitrate dehydrogenase: SPRG_01402, SPRG_04567.
  Isocitrate <=> cis-Aconitate. Isocitrate <=> cis-Aconitate + H2O (R01900, EC 4.2.1.3). Catalysed by aconitate hydratase: SPRG_09816.
  cis-Aconitate <=> Citrate. Citrate <=> cis-Aconitate + H2O (R01325, EC 4.2.1.3). Catalysed by aconitate hydratase: SPRG_09816.
  Citrate <=> Acetyl-CoA. ATP + Citrate + CoA <=> ADP + Orthophosphate + Acetyl-CoA + Oxaloacetate (R00352, EC 2.3.3.8). Catalysed by ATP citrate (pro-S)-lyase: SPRG_01813.
  (Z)-But-1-ene-1,2,4-tricarboxylate <=> Homoisocitrate. Homoisocitrate <=> (Z)-But-1-ene-1,2,4-tricarboxylate + H2O (R04371, EC 4.2.1.36). Catalysed by homoaconitate hydratase: SPRG_03993.
  Oxaloacetate + Acetyl-CoA <=> Citrate. Citrate + CoA <=> Acetyl-CoA + H2O + Oxaloacetate (R00351, EC 2.3.3.1). Catalysed by citrate synthase: SPRG_13131.
  Isocitrate <=> Oxalosuccinate. Isocitrate + NADP+ <=> Oxalosuccinate + NADPH + H+ (R01899, EC 1.1.1.42). Catalysed by isocitrate dehydrogenase: SPRG_01402, SPRG_04567.
  Oxalosuccinate <=> 2-Oxoglutarate. Oxalosuccinate <=> 2-Oxoglutarate + CO2 (R00268, EC 1.1.1.42). Catalysed by isocitrate dehydrogenase: SPRG_01402, SPRG_04567.
  2-Oxoglutarate <=> L-Glutamate. L-Glutamate + NADP+ + H2O <=> 2-Oxoglutarate + Ammonia + NADPH + H+ (R00248, EC 1.4.1.13, 1.4.1.4). Catalysed by glutamate dehydrogenase (NADP+): SPRG_01659; glutamate synthase (NADPH) small chain: SPRG_06782.
  Glutaryl-CoA <=> Crotonoyl-CoA. Glutaryl-CoA + Electron-transferring flavoprotein <=> Crotonoyl-CoA + Reduced electron-transferring flavoprotein + CO2 (R02488, EC 1.3.8.6). Catalysed by glutaryl-CoA dehydrogenase: SPRG_11329.
  L-2-Aminoadipate <=> 2-Oxoadipate. L-2-Aminoadipate + 2-Oxoglutarate <=> 2-Oxoadipate + L-Glutamate (R01939, EC 2.6.1.39). Catalysed by kynurenine/2-aminoadipate aminotransferase: SPRG_07237.
  Glycine <=> L-Serine. 5,10-Methylenetetrahydrofolate + Glycine + H2O <=> Tetrahydrofolate + L-Serine (R00945, EC 2.1.2.1). Catalysed by glycine hydroxymethyltransferase: SPRG_08666, SPRG_10297.
  L-Serine <=> Hydroxypyruvate. L-Serine + Glyoxylate <=> Hydroxypyruvate + Glycine (R00588, EC 2.6.1.45). Catalysed by alanine-glyoxylate transaminase / serine-glyoxylate transaminase / serine-pyruvate transaminase: SPRG_13929.
  Hydroxypyruvate <=> D-Glycerate. D-Glycerate + NAD+ <=> Hydroxypyruvate + NADH + H+ (R01388, EC 1.1.1.81). Catalysed by glyoxylate/hydroxypyruvate reductase: SPRG_06212, SPRG_07226.
  2-Phospho-D-glycerate <=> Phosphoenolpyruvate. 2-Phospho-D-glycerate <=> Phosphoenolpyruvate + H2O (R00658, EC 4.2.1.11). Catalysed by enolase 1/2/3: SPRG_02328, SPRG_02908, SPRG_13723.
  5-Carboxy-2-pentenoyl-CoA <=> (3S)-3-Hydroxyadipyl-CoA. 5-Carboxy-2-pentenoyl-CoA + H2O <=> (3S)-3-Hydroxyadipyl-CoA (R06942, EC 4.2.1.17). Catalysed by enoyl-CoA hydratase: SPRG_06729; enoyl-CoA hydratase / long-chain 3-hydroxyacyl-CoA dehydrogenase: SPRG_06557.
  (3S)-3-Hydroxyadipyl-CoA <=> 3-Oxoadipyl-CoA. (3S)-3-Hydroxyadipyl-CoA + NAD+ <=> 3-Oxoadipyl-CoA + NADH + H+ (R06941, EC 1.1.1.35). Catalysed by 3-hydroxyacyl-CoA dehydrogenase: SPRG_01616.
  Oxaloacetate <=> L-Aspartate. L-Aspartate + 2-Oxoglutarate <=> Oxaloacetate + L-Glutamate (R00355, EC 2.6.1.1). Catalysed by aspartate aminotransferase, mitochondrial: SPRG_00710.
  Pyruvate <=> L-Alanine. L-Alanine + 2-Oxoglutarate <=> Pyruvate + L-Glutamate (R00258, EC 2.6.1.2). Catalysed by alanine transaminase: SPRG_10592.
  Acetate <=> Acetyl-CoA. ATP + Acetate + CoA <=> AMP + Diphosphate + Acetyl-CoA (R00235, EC 6.2.1.1). Catalysed by acetyl-CoA synthetase: SPRG_00467.
  5,10-Methylenetetrahydrofolate <=> 5-Methyltetrahydrofolate. 5-Methyltetrahydrofolate + NAD+ <=> 5,10-Methylenetetrahydrofolate + NADH + H+ (R07168, EC 1.5.1.54). Catalysed by methylenetetrahydrofolate reductase (NADH): SPRG_12015, SPRG_19402.
  (2R)-3-Sulfolactate <=> 3-Sulfopyruvate. (2R)-3-Sulfolactate + NAD+ <=> 3-Sulfopyruvate + NADH + H+ (R07136, EC 1.1.1.37). Catalysed by malate dehydrogenase: SPRG_09101; malate dehydrogenase: SPRG_12496.
  L-Aspartate <=> 4-Phospho-L-aspartate. ATP + L-Aspartate <=> ADP + 4-Phospho-L-aspartate (R00480, EC 2.7.2.4). Catalysed by bifunctional aspartokinase / homoserine dehydrogenase 1: SPRG_08871.
  4-Phospho-L-aspartate <=> L-Aspartate 4-semialdehyde. L-Aspartate 4-semialdehyde + Orthophosphate + NADP+ <=> 4-Phospho-L-aspartate + NADPH + H+ (R02291, EC 1.2.1.11). Catalysed by aspartate-semialdehyde dehydrogenase: SPRG_08341.
  3-Oxopropanoate <=> Acetyl-CoA. 3-Oxopropanoate + CoA + NAD+ <=> Acetyl-CoA + CO2 + NADH + H+ (R00705, EC 1.2.1.18, 1.2.1.27). Catalysed by malonate-semialdehyde dehydrogenase (acetylating) / methylmalonate-semialdehyde dehydrogenase: SPRG_16504.
  3-Oxopropanoate <=> Acetyl-CoA. 3-Oxopropanoate + CoA + NADP+ <=> Acetyl-CoA + CO2 + NADPH + H+ (R00706, EC 1.2.1.18). Catalysed by malonate-semialdehyde dehydrogenase (acetylating) / methylmalonate-semialdehyde dehydrogenase: SPRG_16504.
  D-Fructose 6-phosphate <=> D-Fructose 1,6-bisphosphate. ATP + D-Fructose 6-phosphate <=> ADP + D-Fructose 1,6-bisphosphate (R00756, EC 2.7.1.11). Catalysed by 6-phosphofructokinase 1: SPRG_06576.
  (S)-Malate <=> Pyruvate + CO2. (S)-Malate + NADP+ <=> Pyruvate + CO2 + NADPH + H+ (R00216, EC 1.1.1.40). Catalysed by malate dehydrogenase (oxaloacetate-decarboxylating)(NADP+): SPRG_00887.
  Sulfate <=> Adenylyl sulfate. ATP + Sulfate <=> Diphosphate + Adenylyl sulfate (R00529, EC 2.7.7.4). Catalysed by 3'-phosphoadenosine 5'-phosphosulfate synthase: SPRG_02261.
  Adenylyl sulfate <=> 3'-Phosphoadenylyl sulfate. ATP + Adenylyl sulfate <=> ADP + 3'-Phosphoadenylyl sulfate (R00509, EC 2.7.1.25). Catalysed by 3'-phosphoadenosine 5'-phosphosulfate synthase: SPRG_02261.
  Acetaldehyde <=> Acetate. Acetaldehyde + NAD+ + H2O <=> Acetate + NADH + H+ (R00710, EC 1.2.1.3). Catalysed by aldehyde dehydrogenase (NAD+): SPRG_08454, SPRG_08455, SPRG_08538; aldehyde dehydrogenase family 7 member A1: SPRG_06143.
  Ethylene oxide <=> Ethylene glycol. Ethylene oxide + H2O <=> Ethylene glycol (R05842, EC 3.3.2.10). Catalysed by soluble epoxide hydrolase / lipid-phosphate phosphatase: SPRG_06039, SPRG_06040, SPRG_06041.
  Glycolate <=> Glyoxylate. Glycolate + NADP+ <=> Glyoxylate + NADPH + H+ (R00465, EC 1.1.1.79). Catalysed by glyoxylate/hydroxypyruvate reductase: SPRG_06212, SPRG_07226.
  Glycolate <=> Glyoxylate. Glycolate + Oxygen <=> Glyoxylate + Hydrogen peroxide (R00475, EC 1.1.3.15). Catalysed by (S)-2-hydroxy-acid oxidase: SPRG_01627.
  Succinate <=> Succinyl-CoA. ITP + Succinate + CoA <=> IDP + Orthophosphate + Succinyl-CoA (R00727, EC 6.2.1.4). Catalysed by succinyl-CoA synthetase alpha subunit: SPRG_12474; succinyl-CoA synthetase beta subunit: SPRG_09585.
  Fumarate + Acetoacetate <=> 4-Fumarylacetoacetate. Acetoacetate + Fumarate <=> 4-Fumarylacetoacetate + H2O (R01364, EC 3.7.1.2). Catalysed by fumarylacetoacetase: SPRG_18131.
  (S)-Malate <=> Glyoxylate. (S)-Malate + CoA <=> Acetyl-CoA + H2O + Glyoxylate (R00472, EC 2.3.3.9). Catalysed by malate synthase: SPRG_02338, SPRG_07018.
  Pyruvate <=> Phosphoenolpyruvate. ATP + Pyruvate <=> ADP + Phosphoenolpyruvate (R00200, EC 2.7.1.40). Catalysed by pyruvate kinase: SPRG_03946, SPRG_12502, SPRG_13400.
  Pyruvate <=> Acetyl-CoA. Pyruvate + CoA + NAD+ <=> Acetyl-CoA + CO2 + NADH + H+ (R00209, EC 1.2.1.104). Catalysed by pyruvate dehydrogenase E1 component subunit alpha: SPRG_11953; pyruvate dehydrogenase E1 component subunit beta: SPRG_00756; dihydrolipoyl dehydrogenase: SPRG_09825; pyruvate dehydrogenase E2 component (dihydrolipoyllysine-residue acetyltransferase): SPRG_21178.
  L-Glutamate <=> L-Glutamine. 2 L-Glutamate + NADP+ <=> L-Glutamine + 2-Oxoglutarate + NADPH + H+ (R00114, EC 1.4.1.13). Catalysed by glutamate synthase (NADPH) small chain: SPRG_06782.
  L-Glutamate <=> 2-Oxoglutarate. L-Glutamate + NAD+ + H2O <=> 2-Oxoglutarate + Ammonia + NADH + H+ (R00243, EC 1.4.1.2). Catalysed by glutamate dehydrogenase: SPRG_02683, SPRG_06902.
  2-Oxoglutarate <=> Succinyl-CoA. 2-Oxoglutarate + CoA + NAD+ <=> Succinyl-CoA + CO2 + NADH + H+ (R08549, EC 1.2.1.105). Catalysed by 2-oxoglutarate dehydrogenase E1 component: SPRG_04149, SPRG_18396, SPRG_21360; dihydrolipoyl dehydrogenase: SPRG_09825; 2-oxoglutarate dehydrogenase E2 component (dihydrolipoamide succinyltransferase): SPRG_03871, SPRG_04527.
  L-Glutamate <=> 4-Aminobutanoate. L-Glutamate <=> 4-Aminobutanoate + CO2 (R00261, EC 4.1.1.15). Catalysed by glutamate decarboxylase: SPRG_00835.
  4-Aminobutanoate <=> Succinate semialdehyde. 4-Aminobutanoate + 2-Oxoglutarate <=> Succinate semialdehyde + L-Glutamate (R01648, EC 2.6.1.19). Catalysed by 4-aminobutyrate aminotransferase: SPRG_01444; 4-aminobutyrate aminotransferase / (S)-3-amino-2-methylpropionate transaminase: SPRG_11495.
  L-Glutamate <=> L-Glutamyl-tRNA(Glu). tRNA(Glu) + L-Glutamate + ATP <=> L-Glutamyl-tRNA(Glu) + Diphosphate + AMP (R05578, EC 6.1.1.17). Catalysed by glutamyl-tRNA synthetase: SPRG_02708, SPRG_19636.
  5-Aminolevulinate <=> Porphobilinogen. 2 5-Aminolevulinate <=> Porphobilinogen + 2 H2O (R00036, EC 4.2.1.24). Catalysed by porphobilinogen synthase: SPRG_13380.
  Hydroxymethylbilane <=> Uroporphyrinogen III. Hydroxymethylbilane <=> Uroporphyrinogen III + H2O (R03165, EC 4.2.1.75). Catalysed by uroporphyrinogen-III synthase: SPRG_00107.
  Isocitrate <=> Glyoxylate. Isocitrate <=> Succinate + Glyoxylate (R00479, EC 4.1.3.1). Catalysed by isocitrate/methylisocitrate lyase: SPRG_00344.
  D-Ribose 5-phosphate <=> 5-Phospho-alpha-D-ribose 1-diphosphate. ATP + D-Ribose 5-phosphate <=> AMP + 5-Phospho-alpha-D-ribose 1-diphosphate (R01049, EC 2.7.6.1). Catalysed by ribose-phosphate pyrophosphokinase: SPRG_05125, SPRG_05351, SPRG_13259.
  L-2-Aminoadipate 6-semialdehyde <=> L-2-Aminoadipate. L-2-Aminoadipate 6-semialdehyde + NAD+ + H2O <=> L-2-Aminoadipate + NADH + H+ (R03102, EC 1.2.1.31). Catalysed by aldehyde dehydrogenase family 7 member A1: SPRG_06143.
  L-2-Aminoadipate 6-semialdehyde <=> L-2-Aminoadipate. L-2-Aminoadipate 6-semialdehyde + NADP+ + H2O <=> L-2-Aminoadipate + NADPH + H+ (R03103, EC 1.2.1.31). Catalysed by aldehyde dehydrogenase family 7 member A1: SPRG_06143.
  Hydrogen sulfide + O-Acetyl-L-serine <=> Acetate + L-Cysteine. O-Acetyl-L-serine + Hydrogen sulfide <=> L-Cysteine + Acetate (R00897, EC 2.5.1.47). Catalysed by cysteine synthase: SPRG_02838, SPRG_09898, SPRG_11534, SPRG_13532, SPRG_18711; O-acetylhomoserine/O-acetylserine sulfhydrylase: SPRG_01810.
  L-Serine <=> 5,10-Methylenetetrahydromethanopterin. L-Serine + 5,6,7,8-Tetrahydromethanopterin <=> 5,10-Methylenetetrahydromethanopterin + Glycine + H2O (R09099, EC 2.1.2.1). Catalysed by glycine hydroxymethyltransferase: SPRG_08666, SPRG_10297.
  2-Phospho-D-glycerate <=> 3-Phospho-D-glycerate (R01518, EC 5.4.2.11). Catalysed by 2,3-bisphosphoglycerate-dependent phosphoglycerate mutase: SPRG_00413, SPRG_04572, SPRG_12521.
  alpha-D-Glucose 6-phosphate <=> beta-D-Fructose 6-phosphate (R02740, EC 5.3.1.9). Catalysed by glucose-6-phosphate isomerase: SPRG_04789.
  Homogentisate <=> 4-Maleylacetoacetate. Homogentisate + Oxygen <=> 4-Maleylacetoacetate (R02519, EC 1.13.11.5). Catalysed by homogentisate 1,2-dioxygenase: SPRG_01675, SPRG_05357.
  4-Maleylacetoacetate <=> 4-Fumarylacetoacetate (R03181, EC 5.2.1.2). Catalysed by maleylacetoacetate isomerase: SPRG_01335, SPRG_01336, SPRG_01337, SPRG_13741.
  3-Fumarylpyruvate <=> Fumarate + Pyruvate. 3-Fumarylpyruvate + H2O <=> Fumarate + Pyruvate (R01085, EC 3.7.1.5). Catalysed by acylpyruvate hydrolase: SPRG_04935.
  S-(Hydroxymethyl)glutathione <=> S-Formylglutathione. S-(Hydroxymethyl)glutathione + NAD+ <=> S-Formylglutathione + NADH + H+ (R06983, EC 1.1.1.284). Catalysed by S-(hydroxymethyl)glutathione dehydrogenase / alcohol dehydrogenase: SPRG_09764, SPRG_10938.
  Xanthine <=> Urate. Xanthine + NAD+ + H2O <=> Urate + NADH + H+ (R02103, EC 1.17.1.4). Catalysed by xanthine dehydrogenase/oxidase: SPRG_01095, SPRG_14003.
  Urate <=> 5-Hydroxyisourate. Urate + Oxygen + H2O <=> 5-Hydroxyisourate + Hydrogen peroxide (R02106, EC 1.7.3.3). Catalysed by urate oxidase: SPRG_09685.
  5-Hydroxyisourate <=> 5-Hydroxy-2-oxo-4-ureido-2,5-dihydro-1H-imidazole-5-carboxylate. 5-Hydroxyisourate + H2O <=> 5-Hydroxy-2-oxo-4-ureido-2,5-dihydro-1H-imidazole-5-carboxylate (R06601, EC 3.5.2.17). Catalysed by 5-hydroxyisourate hydrolase: SPRG_10144.
  (S)-Allantoin <=> Allantoate. (S)-Allantoin + H2O <=> Allantoate (R02425, EC 3.5.2.5). Catalysed by allantoinase: SPRG_10307.
  Allantoate <=> (S)-Ureidoglycolate + Urea. Allantoate + H2O <=> (S)-Ureidoglycolate + Urea (R02422, EC 3.5.3.4). Catalysed by allantoicase: SPRG_04278.
  Urea <=> HCO3- + Ammonia. Urea + 2 H2O <=> HCO3- + 2 Ammonia (R13420, EC 3.5.1.5). Catalysed by urease: SPRG_06801.
  Ammonia <=> L-Glutamine. ATP + L-Glutamate + Ammonia <=> ADP + Orthophosphate + L-Glutamine (R00253, EC 6.3.1.2). Catalysed by glutamine synthetase: SPRG_02883, SPRG_06768, SPRG_20244.
  1,3,7-Trimethyluric acid <=> 3,6,8-Trimethylallantoin. 1,3,7-Trimethyluric acid + Oxygen + 2 H2O <=> 3,6,8-Trimethylallantoin + CO2 + Hydrogen peroxide (R07981, EC 1.7.3.3). Catalysed by urate oxidase: SPRG_09685.
  Sulfate <=> Adenylyl sulfate. ADP + Sulfate <=> Orthophosphate + Adenylyl sulfate (R00530, EC 2.7.7.5). Catalysed by sulfate adenylyltransferase (ADP) / adenylylsulfatase: SPRG_09040, SPRG_17272.
  3'-Phosphoadenylyl sulfate <=> Adenylyl sulfate. 3'-Phosphoadenylyl sulfate + H2O <=> Adenylyl sulfate + Orthophosphate (R00508, EC 3.1.3.7). Catalysed by 3'(2'), 5'-bisphosphate nucleotidase: SPRG_20880.
  Sulfite <=> Sulfate. Sulfite + Oxygen + H2O <=> Sulfate + Hydrogen peroxide (R00533, EC 1.8.3.1). Catalysed by sulfite oxidase: SPRG_08791.
  O-Succinyl-L-homoserine + Hydrogen sulfide <=> L-Homocysteine + Succinate (R01288, EC 2.5.1.48). Catalysed by cystathionine gamma-synthase: SPRG_01022.
  Carbamoyl phosphate <=> Ammonia + CO2. 2 ATP + Ammonia + CO2 + H2O <=> 2 ADP + Orthophosphate + Carbamoyl phosphate (R00149, EC 6.3.4.16). Catalysed by carbamoyl-phosphate synthase (ammonia): SPRG_05438.
  D-Glucose 1-phosphate <=> UDP-glucose. UTP + D-Glucose 1-phosphate <=> Diphosphate + UDP-glucose (R00289, EC 2.7.7.9). Catalysed by UTP--glucose-1-phosphate uridylyltransferase: SPRG_04157.
  UDP-glucose <=> UDP-glucuronate. UDP-glucose + H2O + 2 NAD+ <=> UDP-glucuronate + 2 NADH + 2 H+ (R00286, EC 1.1.1.22). Catalysed by UDPglucose 6-dehydrogenase: SPRG_15840.
  O-Phospho-L-serine <=> L-Serine. O-Phospho-L-serine + H2O <=> L-Serine + Orthophosphate (R00582, EC 3.1.3.3). Catalysed by phosphoserine phosphatase: SPRG_03880.
  (R)-Lactate <=> Pyruvate. (R)-Lactate + NAD+ <=> Pyruvate + NADH + H+ (R00704, EC 1.1.1.28). Catalysed by D-lactate dehydrogenase: SPRG_01681.
  Ethanol <=> Acetaldehyde. Ethanol + NADP+ <=> Acetaldehyde + NADPH + H+ (R00746, EC 1.1.1.2). Catalysed by alcohol dehydrogenase (NADP+): SPRG_00761, SPRG_01919, SPRG_06718.
  Ethanol <=> Acetaldehyde. Ethanol + NAD+ <=> Acetaldehyde + NADH + H+ (R00754, EC 1.1.1.1). Catalysed by S-(hydroxymethyl)glutathione dehydrogenase / alcohol dehydrogenase: SPRG_09764, SPRG_10938.
  D-Fructose <=> D-Fructose 1-phosphate. ATP + D-Fructose <=> ADP + D-Fructose 1-phosphate (R00866, EC 2.7.1.3). Catalysed by ketohexokinase: SPRG_00529.
  D-Fructose 1-phosphate <=> Glycerone phosphate. D-Fructose 1-phosphate <=> Glycerone phosphate + D-Glyceraldehyde (R02568, EC 4.1.2.13). Catalysed by fructose-bisphosphate aldolase, class II: SPRG_00644.
  beta-D-Glucose <=> beta-D-Glucose 6-phosphate. ATP + beta-D-Glucose <=> ADP + beta-D-Glucose 6-phosphate (R01600, EC 2.7.1.2). Catalysed by glucokinase: SPRG_04115.
  beta-D-Glucose <=> beta-D-Glucose 6-phosphate. beta-D-Glucose + ADP <=> beta-D-Glucose 6-phosphate + AMP (R09086, EC 2.7.1.147). Catalysed by ADP-dependent glucokinase: SPRG_15821.
  alpha-D-Glucose <=> alpha-D-Glucose 6-phosphate. ATP + alpha-D-Glucose <=> ADP + alpha-D-Glucose 6-phosphate (R01786, EC 2.7.1.2). Catalysed by glucokinase: SPRG_04115.
  alpha-D-Glucose <=> alpha-D-Glucose 6-phosphate. alpha-D-Glucose + ADP <=> alpha-D-Glucose 6-phosphate + AMP (R09085, EC 2.7.1.147). Catalysed by ADP-dependent glucokinase: SPRG_15821.
  D-Glucose 1-phosphate <=> alpha-D-Glucose 6-phosphate (R00959, EC 5.4.2.2). Catalysed by phosphoglucomutase: SPRG_07331; phosphoglucomutase / phosphopentomutase: SPRG_02045.
  Butanoyl-CoA <=> Crotonoyl-CoA. Butanoyl-CoA + FAD <=> FADH2 + Crotonoyl-CoA (R01175, EC 1.3.8.1). Catalysed by butyryl-CoA dehydrogenase: SPRG_09395.
  myo-Inositol <=> 2,4,6/3,5-Pentahydroxycyclohexanone. myo-Inositol + NAD+ <=> 2,4,6/3,5-Pentahydroxycyclohexanone + NADH + H+ (R01183, EC 1.1.1.18). Catalysed by myo-inositol 2-dehydrogenase / D-chiro-inositol 1-dehydrogenase: SPRG_02029.
  Benzoyl phosphate <=> Benzoate. Benzoyl phosphate + H2O <=> Benzoate + Orthophosphate (R01421, EC 3.6.1.7). Catalysed by acylphosphatase: SPRG_14586, SPRG_15035.
  Pyridoxamine <=> Pyridoxal. Pyridoxamine + H2O + Oxygen <=> Pyridoxal + Ammonia + Hydrogen peroxide (R01710, EC 1.4.3.5). Catalysed by pyridoxamine 5'-phosphate oxidase: SPRG_00830.
  Pyridoxine <=> Pyridoxal. Pyridoxine + Oxygen <=> Pyridoxal + Hydrogen peroxide (R01711, EC 1.4.3.5). Catalysed by pyridoxamine 5'-phosphate oxidase: SPRG_00830.
  L-Homoserine <=> O-Phospho-L-homoserine. ATP + L-Homoserine <=> ADP + O-Phospho-L-homoserine (R01771, EC 2.7.1.39). Catalysed by homoserine kinase: SPRG_00539.
  O-Phospho-L-homoserine <=> L-Threonine. O-Phospho-L-homoserine + H2O <=> L-Threonine + Orthophosphate (R01466, EC 4.2.3.1). Catalysed by threonine synthase: SPRG_04846, SPRG_15659.
  L-Homoserine <=> L-Aspartate 4-semialdehyde. L-Homoserine + NAD+ <=> L-Aspartate 4-semialdehyde + NADH + H+ (R01773, EC 1.1.1.3). Catalysed by homoserine dehydrogenase: SPRG_18671; bifunctional aspartokinase / homoserine dehydrogenase 1: SPRG_08871.
  L-Homoserine <=> L-Aspartate 4-semialdehyde. L-Homoserine + NADP+ <=> L-Aspartate 4-semialdehyde + NADPH + H+ (R01775, EC 1.1.1.3). Catalysed by homoserine dehydrogenase: SPRG_18671; bifunctional aspartokinase / homoserine dehydrogenase 1: SPRG_08871.
  L-Homoserine <=> O-Succinyl-L-homoserine. Succinyl-CoA + L-Homoserine <=> CoA + O-Succinyl-L-homoserine (R01777, EC 2.3.1.46). Catalysed by homoserine O-acetyltransferase/O-succinyltransferase: SPRG_06652, SPRG_18377.
  Pectate <=> Digalacturonate. Pectate + H2O <=> Digalacturonate + Pectate (R02360, EC 3.2.1.15). Catalysed by polygalacturonase: SPRG_20424, SPRG_22204.
  6-Hydroxyhexanoic acid <=> Adipate semialdehyde. 6-Hydroxyhexanoic acid + NADP+ <=> Adipate semialdehyde + NADPH + H+ (R05231, EC 1.1.1.2). Catalysed by alcohol dehydrogenase (NADP+): SPRG_00761, SPRG_01919, SPRG_06718.
  3-Hydroxy-3-(4-methylpent-3-en-1-yl)glutaryl-CoA <=> 7-Methyl-3-oxo-6-octenoyl-CoA. 3-Hydroxy-3-(4-methylpent-3-en-1-yl)glutaryl-CoA <=> 7-Methyl-3-oxo-6-octenoyl-CoA + Acetate (R08090, EC 4.1.3.4). Catalysed by hydroxymethylglutaryl-CoA lyase: SPRG_03853.
  3-Hydroxy-5-methylhex-4-enoyl-CoA <=> 5-Methyl-3-oxo-4-hexenoyl-CoA. 3-Hydroxy-5-methylhex-4-enoyl-CoA + NAD+ <=> 5-Methyl-3-oxo-4-hexenoyl-CoA + NADH + H+ (R08094, EC 1.1.1.35). Catalysed by 3-hydroxyacyl-CoA dehydrogenase: SPRG_01616.
  Chloroacetaldehyde <=> Chloroacetic acid. Chloroacetaldehyde + NAD+ + H2O <=> Chloroacetic acid + NADH + H+ (R05286, EC 1.2.1.3). Catalysed by aldehyde dehydrogenase (NAD+): SPRG_08454, SPRG_08455, SPRG_08538.
  trans-3-Chloro-2-propene-1-ol <=> trans-3-Chloroallyl aldehyde. trans-3-Chloro-2-propene-1-ol + NAD+ <=> trans-3-Chloroallyl aldehyde + NADH + H+ (R05233, EC 1.1.1.1). Catalysed by S-(hydroxymethyl)glutathione dehydrogenase / alcohol dehydrogenase: SPRG_09764, SPRG_10938.
  trans-3-Chloroallyl aldehyde <=> trans-3-Chloroacrylic acid. trans-3-Chloroallyl aldehyde + H2O <=> trans-3-Chloroacrylic acid + 2 H+ (R05237, EC 1.2.1.3). Catalysed by aldehyde dehydrogenase (NAD+): SPRG_08454, SPRG_08455, SPRG_08538.
  cis-3-Chloro-2-propene-1-ol <=> cis-3-Chloroallyl aldehyde. cis-3-Chloro-2-propene-1-ol + NAD+ <=> cis-3-Chloroallyl aldehyde + NADH + H+ (R05234, EC 1.1.1.1). Catalysed by S-(hydroxymethyl)glutathione dehydrogenase / alcohol dehydrogenase: SPRG_09764, SPRG_10938.
  cis-3-Chloroallyl aldehyde <=> cis-3-Chloroacrylic acid. cis-3-Chloroallyl aldehyde + H2O <=> cis-3-Chloroacrylic acid + 2 H+ (R05238, EC 1.2.1.3). Catalysed by aldehyde dehydrogenase (NAD+): SPRG_08454, SPRG_08455, SPRG_08538.
  1-Hydroxymethylnaphthalene <=> 1-Naphthaldehyde. 1-Hydroxymethylnaphthalene + NAD+ <=> 1-Naphthaldehyde + NADH + H+ (R06917, EC 1.1.1.1). Catalysed by S-(hydroxymethyl)glutathione dehydrogenase / alcohol dehydrogenase: SPRG_09764, SPRG_10938.
  (2-Naphthyl)methanol <=> 2-Naphthaldehyde. (2-Naphthyl)methanol + NAD+ <=> 2-Naphthaldehyde + NADH + H+ (R06927, EC 1.1.1.1). Catalysed by S-(hydroxymethyl)glutathione dehydrogenase / alcohol dehydrogenase: SPRG_09764, SPRG_10938.
  1D-chiro-Inositol <=> 1-Keto-D-chiro-inositol. 1D-chiro-Inositol + NAD+ <=> 1-Keto-D-chiro-inositol + NADH + H+ (R09951, EC 1.1.1.369). Catalysed by myo-inositol 2-dehydrogenase / D-chiro-inositol 1-dehydrogenase: SPRG_02029.

Other genes on the map:
  SPRG_04706: hypothetical protein [K02431; EC 5.1.3.29]
  SPRG_16656: hypothetical protein [K02431; EC 5.1.3.29]
  SPRG_19552: hypothetical protein [K13997]
  SPRG_13991: hypothetical protein [K15889; EC 3.1.1.-]

This pathway is Microbial metabolism in diverse environments - Saprolegnia parasitica.
KEGG pathway spar01120
Class: Pathway map

Modules complete in this genome:
  Pentose phosphate pathway (Pentose phosphate cycle) (M00004)
  Pentose phosphate pathway, oxidative phase, glucose-6P => ribulose-5P (M00006)
  Pentose phosphate pathway, non-oxidative phase, fructose-6P => ribose-5P (M00007)
